Amino acids and related molecules in an organism or community that the file does not name
Subsystem of 240612_draft_model (AzizBenA/iABA974_SoF1_GEM), a genome-scale metabolic model of an organism or community that the file does not name. It holds 8 reactions and 5 genes.
The model file names no subsystems; reactions are grouped by the subsystem or pathway that their identifiers have in BiGG, VMH, KEGG or MetaCyc, so a group may be only a fragment of its pathway.

reaction | equation | compartment | EC | gene rule | PMID
HIBD: 3 hydroxyisobutyrate dehydrogenase | 3-Hydroxy-2-methylpropanoate + NAD+ -> 2-Methyl-3-oxopropanoate + H+ + NADH | cytosol | - | AAFOLC_02330 | -
IGPDH_1: Imidazoleglycerol phosphate dehydratase | D-erythro-1-(Imidazol-4-yl)glycerol 3-phosphate -> H2O + 3-(Imidazol-4-yl)-2-oxopropyl phosphate | cytosol | 4.2.1.19 | AAFOLC_03675 | -
HSTPTr: Histidinol phosphate transaminase | L-Glutamate + 3-(Imidazol-4-yl)-2-oxopropyl phosphate <-> 2-Oxoglutarate + L-Histidinol phosphate | cytosol | 2.6.1.9 | AAFOLC_03665 or AAFOLC_05145 | -
METSR_R1: L methionine R oxide reductase  trdrd | L methionine R oxide + Reduced thioredoxin -> H2O + L-Methionine + Oxidized thioredoxin | cytosol | - | - | -
METSR_S1: L methionine S oxide reductase  trdrd | L Methionine S oxide + Reduced thioredoxin -> H2O + L-Methionine + Oxidized thioredoxin | cytosol | 1.8.4.13, 1.8.4.14 | - | -
OCBT_1: Ornithine carbamoyltransferase | Carbamoyl phosphate + L Ornithine <-> L-Citrulline + H+ + Phosphate | cytosol | 2.1.3.3 | AAFOLC_05210 | -
SALADC2: Sulfinoalanine decarboxylase | L-Cysteate + H+ -> CO2 + Taurine | cytosol | 4.1.1.15, 4.1.1.29 | - | -
UNK5: 2 keto 4 methylthiobutyrate transamination | 2-keto-4-methylthiobutyrate + L-Aspartate -> L-Methionine + Oxaloacetate | cytosol | - | - | -

Genes: AAFOLC_02330, AAFOLC_03665, AAFOLC_05145, AAFOLC_03675, AAFOLC_05210